formaldehyde assimilation II (assimilatory RuMP Cycle) in an organism or community that the file does not name
Subsystem of GCA_003269275.1 (dienerlab/2026_strain_course), a genome-scale metabolic model of an organism or community that the file does not name. It holds 34 reactions and 5 genes.

1. D-Fructose 1-phosphate D-glyceraldehyde-3-phosphate-lyase, EC 4.1.2.13
   D-fructose-1-phosphate ⇌ Glycerone-phosphate + D-Glyceraldehyde  (cytosol)
   Genes: QLTS01000011_1_8

2. D-fructose-1,6-bisphosphate D-glyceraldehyde-3-phosphate-lyase (glycerone-phosphate-forming), EC 4.1.2.13
   D-fructose-1,6-bisphosphate ⇌ Glyceraldehyde3-phosphate + Glycerone-phosphate  (cytosol)
   Genes: QLTS01000011_1_8

3. Sedoheptulose 1,7-bisphosphate D-glyceraldehyde-3-phosphate-lyase, EC 4.1.2.13
   Sedoheptulose 1,7-bisphosphate ⇌ Glycerone-phosphate + D-Erythrose4-phosphate  (cytosol)
   Genes: QLTS01000011_1_8

4. beta-D-fructose-1,6-bisphosphate D-glyceraldehyde-3-phosphate-lyase (glycerone-phosphate-forming), EC 4.1.2.13
   1,6-di-O-phosphonato-beta-D-fructofuranose ⇌ Glyceraldehyde3-phosphate + Glycerone-phosphate  (cytosol)
   Genes: QLTS01000011_1_8

5. D-Fructose 6-phosphate:D-glyceraldehyde-3-phosphate glycolaldehyde transferase, EC 2.2.1.1
   D-fructose-6-phosphate + Glyceraldehyde3-phosphate ⇌ D-Xylulose5-phosphate + D-Erythrose4-phosphate  (cytosol)
   Genes: QLTS01000001_1_262

6. D-Ribulose-5-phosphate 3-epimerase, EC 5.1.3.1
   D-Ribulose5-phosphate ⇌ D-Xylulose5-phosphate  (cytosol)
   Genes: QLTS01000001_1_155

7. Sedoheptulose-7-phosphate:D-glyceraldehyde-3-phosphate glycolaldehyde transferase, EC 2.2.1.1
   Glyceraldehyde3-phosphate + Sedoheptulose7-phosphate ⇌ ribose-5-phosphate + D-Xylulose5-phosphate  (cytosol)
   Genes: QLTS01000001_1_262

8. D-ribose-5-phosphate aldose-ketose-isomerase, EC 5.3.1.6
   ribose-5-phosphate ⇌ D-Ribulose5-phosphate  (cytosol)

9. D-ribose-5-phosphate aldose-ketose-isomerase, EC 5.3.1.6
   alpha-D-Ribose 5-phosphate ⇌ D-Ribulose5-phosphate  (cytosol)

10. sedoheptulose-7-phosphate:D-glyceraldehyde-3-phosphate glycolaldehydetransferase, EC 2.2.1.1
   ribose-5-phosphate + Aminofructose 6-phosphate ⇌ Sedoheptulose7-phosphate + Iminoerythrose 4-phosphate  (cytosol)
   Genes: QLTS01000001_1_262

11. sedoheptulose-7-phosphate:D-glyceraldehyde-3-phosphate glyceronetransferase, EC 2.2.1.2
   Glyceraldehyde3-phosphate + Sedoheptulose7-phosphate ⇌ D-fructose-6-phosphate + D-Erythrose4-phosphate  (cytosol)
   Genes: QLTS01000010_1_8

12. ATP:D-fructose-6-phosphate 1-phosphotransferase, EC 2.7.1.11
   ATP + D-fructose-6-phosphate → H+ + ADP + D-fructose-1,6-bisphosphate  (cytosol)
   Genes: QLTS01000001_1_627

13. CTP:D-fructose-6-phosphate 1-phosphotransferase, EC 2.7.1.11
   CTP + D-fructose-6-phosphate → H+ + CDP + D-fructose-1,6-bisphosphate  (cytosol)
   Genes: QLTS01000001_1_627

14. UTP:D-fructose-6-phosphate 1-phosphotransferase, EC 2.7.1.11
   UTP + D-fructose-6-phosphate → H+ + UDP + D-fructose-1,6-bisphosphate  (cytosol)
   Genes: QLTS01000001_1_627

15. ITP:D-fructose-6-phosphate 1-phosphotransferase, EC 2.7.1.11
   ITP + D-fructose-6-phosphate → H+ + IDP + D-fructose-1,6-bisphosphate  (cytosol)
   Genes: QLTS01000001_1_627

16. beta-D-Fructose 6-phosphate:D-glyceraldehyde-3-phosphate glycolaldehyde transferase, EC 2.2.1.1
   Glyceraldehyde3-phosphate + 6-O-phosphonato-beta-D-fructofuranose ⇌ D-Xylulose5-phosphate + D-Erythrose4-phosphate  (cytosol)
   Genes: QLTS01000001_1_262

17. D-xylulose-5-phosphate:thiamin diphosphate glycolaldehydetransferase, EC 2.2.1.1
   TPP + D-Xylulose5-phosphate ⇌ Glyceraldehyde3-phosphate + 2-(1,2-Dihydroxyethyl)-TPP  (cytosol)
   Genes: QLTS01000001_1_262

18. Sedoheptulose-7-phosphate:D-glyceraldehyde-3-phosphate glycolaldehyde transferase, EC 2.2.1.1
   Glyceraldehyde3-phosphate + Sedoheptulose7-phosphate ⇌ D-Xylulose5-phosphate + alpha-D-Ribose 5-phosphate  (cytosol)
   Genes: QLTS01000001_1_262

19. sedoheptulose-7-phosphate:D-glyceraldehyde-3-phosphate glycolaldehydetransferase, EC 2.2.1.1
   Aminofructose 6-phosphate + alpha-D-Ribose 5-phosphate ⇌ Sedoheptulose7-phosphate + Iminoerythrose 4-phosphate  (cytosol)
   Genes: QLTS01000001_1_262

20. ATP:Sedoheptulose 7-phosphate 1-phosphotransferase, EC 2.7.1.11
   ATP + Sedoheptulose7-phosphate → H+ + ADP + Sedoheptulose 1,7-bisphosphate  (cytosol)
   Genes: QLTS01000001_1_627

21. CTP:Sedoheptulose 7-phosphate 1-phosphotransferase, EC 2.7.1.11
   CTP + Sedoheptulose7-phosphate → H+ + CDP + Sedoheptulose 1,7-bisphosphate  (cytosol)
   Genes: QLTS01000001_1_627

22. UTP:Sedoheptulose 7-phosphate 1-phosphotransferase, EC 2.7.1.11
   UTP + Sedoheptulose7-phosphate → H+ + UDP + Sedoheptulose 1,7-bisphosphate  (cytosol)
   Genes: QLTS01000001_1_627

23. ITP:Sedoheptulose 7-phosphate 1-phosphotransferase, EC 2.7.1.11
   ITP + Sedoheptulose7-phosphate → H+ + IDP + Sedoheptulose 1,7-bisphosphate  (cytosol)
   Genes: QLTS01000001_1_627

24. D-Sedoheptulose-7-phosphate:thiamin diphosphate glycolaldehydetransferase, EC 2.2.1.1
   TPP + Sedoheptulose7-phosphate ⇌ ribose-5-phosphate + 2-(1,2-Dihydroxyethyl)-TPP  (cytosol)
   Genes: QLTS01000001_1_262

25. D-Sedoheptulose-7-phosphate:thiamin diphosphate glycolaldehydetransferase, EC 2.2.1.1
   TPP + Sedoheptulose7-phosphate ⇌ 2-(1,2-Dihydroxyethyl)-TPP + alpha-D-Ribose 5-phosphate  (cytosol)
   Genes: QLTS01000001_1_262

26. ATP:D-tagatose-6-phosphate 1-phosphotransferase, EC 2.7.1.11
   ATP + D-Tagatose 6-phosphate → H+ + ADP + D-Tagatose 1,6-biphosphate  (cytosol)
   Genes: QLTS01000001_1_627

27. CTP:D-Tagatose 6-phosphate 1-phosphotransferase, EC 2.7.1.11
   CTP + D-Tagatose 6-phosphate → H+ + CDP + D-Tagatose 1,6-biphosphate  (cytosol)
   Genes: QLTS01000001_1_627

28. UTP:D-Tagatose 6-phosphate 1-phosphotransferase, EC 2.7.1.11
   UTP + D-Tagatose 6-phosphate → H+ + UDP + D-Tagatose 1,6-biphosphate  (cytosol)
   Genes: QLTS01000001_1_627

29. ITP:D-Tagatose 6-phosphate 1-phosphotransferase, EC 2.7.1.11
   ITP + D-Tagatose 6-phosphate → H+ + IDP + D-Tagatose 1,6-biphosphate  (cytosol)
   Genes: QLTS01000001_1_627

30. CTP:D-fructose-6-phosphate 1-phosphotransferase, EC 2.7.1.11
   CTP + 6-O-phosphonato-beta-D-fructofuranose → H+ + CDP + 1,6-di-O-phosphonato-beta-D-fructofuranose  (cytosol)
   Genes: QLTS01000001_1_627

31. UTP:D-fructose-6-phosphate 1-phosphotransferase, EC 2.7.1.11
   UTP + 6-O-phosphonato-beta-D-fructofuranose → H+ + UDP + 1,6-di-O-phosphonato-beta-D-fructofuranose  (cytosol)
   Genes: QLTS01000001_1_627

32. ITP:D-fructose-6-phosphate 1-phosphotransferase, EC 2.7.1.11
   ITP + 6-O-phosphonato-beta-D-fructofuranose → H+ + IDP + 1,6-di-O-phosphonato-beta-D-fructofuranose  (cytosol)
   Genes: QLTS01000001_1_627

33. ATP:D-fructose-6-phosphate 1-phosphotransferase, EC 2.7.1.11
   ATP + 6-O-phosphonato-beta-D-fructofuranose → H+ + ADP + 1,6-di-O-phosphonato-beta-D-fructofuranose  (cytosol)
   Genes: QLTS01000001_1_627

34. Ribulose Phosphate 3 Epimerase, EC 5.1.3.1
   L-ribulose-5-phosphate ⇌ L-Xylulose 5-phosphate  (cytosol)
   Genes: QLTS01000001_1_155